modelJoint_HS_ALL_c400 (opencobra/cobratoolbox): Transport, Inner Membrane (part 6 of 6)
Organism: Bacteroides thetaiotaomicron VPI-5482
985 reactions and 769 genes.

844. phosphatidylethanolamine transport via ABC system (n-C18:0, periplasm) (ECPE180ABCPP)
   ECatp [cytosol] + ECh2o [cytosol] + ECpe180 [cytosol] => ECadp [cytosol] + ECh [cytosol] + ECpe180 [compartment p] + ECpi [cytosol]
   Genes: b0914

845. phosphatidylethanolamine transport via ABC system (n-C18:1, periplasm) (ECPE181ABCPP)
   ECatp [cytosol] + ECh2o [cytosol] + ECpe181 [cytosol] => ECadp [cytosol] + ECh [cytosol] + ECpe181 [compartment p] + ECpi [cytosol]
   Genes: b0914

846. phosphatidylglycerol transport via ABC system (n-C12:0, periplasm) (ECPG120ABCPP)
   ECatp [cytosol] + ECh2o [cytosol] + ECpg120 [cytosol] => ECadp [cytosol] + ECh [cytosol] + ECpg120 [compartment p] + ECpi [cytosol]
   Genes: b0914

847. phosphatidylglycerol transport via ABC system (n-C14:0, periplasm) (ECPG140ABCPP)
   ECatp [cytosol] + ECh2o [cytosol] + ECpg140 [cytosol] => ECadp [cytosol] + ECh [cytosol] + ECpg140 [compartment p] + ECpi [cytosol]
   Genes: b0914

848. phosphatidylglycerol transport via ABC system (n-C14:1, periplasm) (ECPG141ABCPP)
   ECatp [cytosol] + ECh2o [cytosol] + ECpg141 [cytosol] => ECadp [cytosol] + ECh [cytosol] + ECpg141 [compartment p] + ECpi [cytosol]
   Genes: b0914

849. phosphatidylglycerol transport via ABC system (n-C16:0, periplasm) (ECPG160ABCPP)
   ECatp [cytosol] + ECh2o [cytosol] + ECpg160 [cytosol] => ECadp [cytosol] + ECh [cytosol] + ECpg160 [compartment p] + ECpi [cytosol]
   Genes: b0914

850. phosphatidylglycerol transport via ABC system (n-C16:1, periplasm) (ECPG161ABCPP)
   ECatp [cytosol] + ECh2o [cytosol] + ECpg161 [cytosol] => ECadp [cytosol] + ECh [cytosol] + ECpg161 [compartment p] + ECpi [cytosol]
   Genes: b0914

851. phosphatidylglycerol transport via ABC system (n-C18:0, periplasm) (ECPG180ABCPP)
   ECatp [cytosol] + ECh2o [cytosol] + ECpg180 [cytosol] => ECadp [cytosol] + ECh [cytosol] + ECpg180 [compartment p] + ECpi [cytosol]
   Genes: b0914

852. phosphatidylglycerol transport via ABC system (n-C18:1, periplasm) (ECPG181ABCPP)
   ECatp [cytosol] + ECh2o [cytosol] + ECpg181 [cytosol] => ECadp [cytosol] + ECh [cytosol] + ECpg181 [compartment p] + ECpi [cytosol]
   Genes: b0914

853. phosphatidylglycerophosphate transport via ABC system (n-C12:0, periplasm) (ECPGP120ABCPP)
   ECatp [cytosol] + ECh2o [cytosol] + ECpgp120 [cytosol] => ECadp [cytosol] + ECh [cytosol] + ECpgp120 [compartment p] + ECpi [cytosol]
   Genes: b0914

854. phosphatidylglycerophosphate transport via ABC system (n-C14:0, periplasm) (ECPGP140ABCPP)
   ECatp [cytosol] + ECh2o [cytosol] + ECpgp140 [cytosol] => ECadp [cytosol] + ECh [cytosol] + ECpgp140 [compartment p] + ECpi [cytosol]
   Genes: b0914

855. phosphatidylglycerophosphate transport via ABC system (n-C14:1, periplasm) (ECPGP141ABCPP)
   ECatp [cytosol] + ECh2o [cytosol] + ECpgp141 [cytosol] => ECadp [cytosol] + ECh [cytosol] + ECpgp141 [compartment p] + ECpi [cytosol]
   Genes: b0914

856. phosphatidylglycerophosphate transport via ABC system (n-C16:0, periplasm) (ECPGP160ABCPP)
   ECatp [cytosol] + ECh2o [cytosol] + ECpgp160 [cytosol] => ECadp [cytosol] + ECh [cytosol] + ECpgp160 [compartment p] + ECpi [cytosol]
   Genes: b0914

857. phosphatidylglycerophosphate transport via ABC system (n-C16:1, periplasm) (ECPGP161ABCPP)
   ECatp [cytosol] + ECh2o [cytosol] + ECpgp161 [cytosol] => ECadp [cytosol] + ECh [cytosol] + ECpgp161 [compartment p] + ECpi [cytosol]
   Genes: b0914

858. phosphatidylglycerophosphate transport via ABC system (n-C18:0, periplasm) (ECPGP180ABCPP)
   ECatp [cytosol] + ECh2o [cytosol] + ECpgp180 [cytosol] => ECadp [cytosol] + ECh [cytosol] + ECpgp180 [compartment p] + ECpi [cytosol]
   Genes: b0914

859. phosphatidylglycerophosphate transport via ABC system (n-C18:1, periplasm) (ECPGP181ABCPP)
   ECatp [cytosol] + ECh2o [cytosol] + ECpgp181 [cytosol] => ECadp [cytosol] + ECh [cytosol] + ECpgp181 [compartment p] + ECpi [cytosol]
   Genes: b0914

860. protoheme transport via ABC system (periplasm) (ECPHEMEABCPP)
   ECatp [cytosol] + ECh2o [cytosol] + ECpheme [cytosol] => ECadp [cytosol] + ECh [cytosol] + ECpheme [compartment p] + ECpi [cytosol]
   Genes: b2199 and b2200 and b2201

861. L-proline transport via ABC system (periplasm) (ECPROABCPP)
   ECatp [cytosol] + ECh2o [cytosol] + ECpro-L [compartment p] => ECadp [cytosol] + ECh [cytosol] + ECpi [cytosol] + ECpro-L [cytosol]
   Genes: b2677 and b2678 and b2679

862. L-Prolinylglycine (Pro-Gly) transport via ABC system (periplasm) (ECPROGLYABCPP)
   ECatp [cytosol] + ECh2o [cytosol] + ECprogly [compartment p] => ECadp [cytosol] + ECh [cytosol] + ECpi [cytosol] + ECprogly [cytosol]
   Genes: b3540 and b3541 and b3542 and b3543 and b3544

863. psicoselysine transport via proton symport (periplasm) (ECPSCLYST2PP)
   ECh [compartment p] + ECpsclys [compartment p] => ECh [cytosol] + ECpsclys [cytosol]
   Genes: b3370

864. putrescine transport via ABC system (periplasm) (ECPTRCABCPP)
   ECatp [cytosol] + ECh2o [cytosol] + ECptrc [compartment p] => ECadp [cytosol] + ECh [cytosol] + ECpi [cytosol] + ECptrc [cytosol]
   Genes: (b0854 and b0855 and b0856 and b0857) or (b1123 and b1124 and b1125 and b1126) or (b1440 and b1441 and b1442 and b1443)

865. putrescine transport in via proton symport (ECPTRCT2PP)
   ECh [compartment p] + ECptrc [compartment p] => ECh [cytosol] + ECptrc [cytosol]
   Genes: (b1296) or (b0692)

866. D-ribose transport via ABC system (periplasm) (ECRIBABCPP)
   ECatp [cytosol] + ECh2o [cytosol] + ECrib-D [compartment p] => ECadp [cytosol] + ECh [cytosol] + ECpi [cytosol] + ECrib-D [cytosol]
   Genes: (b4227 and b4230 and b4231 and b4485) or (b3748 and b3749 and b3750 and b3751) or (b4086 and b4087 and b4088)

867. L-rhamnose transport via proton symport (periplasm) (ECRMNTPP)
   ECh [compartment p] + ECrmn [compartment p] => ECh [cytosol] + ECrmn [cytosol]
   Genes: b3907

868. shikimate transport in via proton symport (periplasm) (ECSKMT2PP)
   ECh [compartment p] + ECskm [compartment p] => ECh [cytosol] + ECskm [cytosol]
   Genes: b1981

869. spermidine transport via ABC system (periplasm) (ECSPMDABCPP)
   ECatp [cytosol] + ECh2o [cytosol] + ECspmd [compartment p] => ECadp [cytosol] + ECh [cytosol] + ECpi [cytosol] + ECspmd [cytosol]
   Genes: (b1440 and b1441 and b1442 and b1443) or (b1123 and b1124 and b1125 and b1126)

870. sulfoacetate transport via ABC system (periplasm) (ECSULFACABCPP)
   ECatp [cytosol] + ECh2o [cytosol] + ECsulfac [compartment p] => ECadp [cytosol] + ECh [cytosol] + ECpi [cytosol] + ECsulfac [cytosol]
   Genes: b0933 and b0934 and b0936

871. taurine transport via ABC system (periplasm) (ECTAURABCPP)
   ECatp [cytosol] + ECh2o [cytosol] + ECtaur [compartment p] => ECadp [cytosol] + ECh [cytosol] + ECpi [cytosol] + ECtaur [cytosol]
   Genes: b0365 and b0366 and b0367

872. thiamine transport via ABC system (periplasm) (ECTHMABCPP)
   ECatp [cytosol] + ECh2o [cytosol] + ECthm [compartment p] => ECadp [cytosol] + ECh [cytosol] + ECpi [cytosol] + ECthm [cytosol]
   Genes: b0066 and b0067 and b0068

873. thymidine transport in via proton symport (periplasm) (ECTHMDT2PP)
   ECh [compartment p] + ECthymd [compartment p] => ECh [cytosol] + ECthymd [cytosol]
   Genes: (b2393) or (b2964)

874. thymine transport out via proton antiport (periplasm) (ECTHYMT3PP)
   ECh [compartment p] + ECthym [cytosol] => ECh [cytosol] + ECthym [compartment p]
   Genes: NONE

875. uracil transport in via proton symport (periplasm) (ECURAT2PP)
   ECh [compartment p] + ECura [compartment p] => ECh [cytosol] + ECura [cytosol]
   Genes: b2497

876. uridine transport in via proton symport (periplasm) (ECURIT2PP)
   ECh [compartment p] + ECuri [compartment p] => ECh [cytosol] + ECuri [cytosol]
   Genes: (b2393) or (b2964)

877. L-valine transport via ABC system (periplasm) (ECVALABCPP)
   ECatp [cytosol] + ECh2o [cytosol] + ECval-L [compartment p] => ECadp [cytosol] + ECh [cytosol] + ECpi [cytosol] + ECval-L [cytosol]
   Genes: b3454 and b3455 and b3456 and b3457 and b3460

878. xanthine transport in via proton symport (periplasm) (ECXANT2PP)
   ECh [compartment p] + ECxan [compartment p] => ECh [cytosol] + ECxan [cytosol]
   Genes: b3654

879. D-xylose transport via ABC system (periplasm) (ECXYLABCPP)
   ECatp [cytosol] + ECh2o [cytosol] + ECxyl-D [compartment p] => ECadp [cytosol] + ECh [cytosol] + ECpi [cytosol] + ECxyl-D [cytosol]
   Genes: b3566 and b3567 and b3568

880. D-xylose transport in via proton symport (periplasm) (ECXYLT2PP)
   ECh [compartment p] + ECxyl-D [compartment p] => ECh [cytosol] + ECxyl-D [cytosol]
   Genes: b4031

881. L-xylulose transport in via proton symport (periplasm) (ECXYLUT2PP)
   ECh [compartment p] + ECxylu-L [compartment p] => ECh [cytosol] + ECxylu-L [cytosol]
   Genes: b3577 and b3578 and b3579

882. melibiose transport in via symport (periplasm) (KPMELIBt2pp)
   KPh [compartment p] + KPmelib [compartment p] => KPh [cytosol] + KPmelib [cytosol]
   Genes: KPN_04506

883. melibiose transport in via antiport (periplasm) (KPMELIBt3ipp)
   KPh [compartment p] + KPmelib [cytosol] => KPh [cytosol] + KPmelib [compartment p]
   Genes: KPN_01628

884. succinate transport via proton symport (2 H) (periplasm) (KPSUCCt2_2pp)
   2 KPh [compartment p] + KPsucc [compartment p] => 2 KPh [cytosol] + KPsucc [cytosol]
   Genes: KPN_03878

885. succinate:fumarate antiporter (periplasm) (KPSUCFUMtpp)
   KPsucc [cytosol] + KPfum [compartment p] <=> KPfum [cytosol] + KPsucc [compartment p]
   Genes: KPN_04528 or KPN_00654 or KPN_04367

886. Succintate transport via proton symport (3 H) (periplasm) (KPSUCCt2_3pp)
   3 KPh [compartment p] + KPsucc [compartment p] => 3 KPh [cytosol] + KPsucc [cytosol]
   Genes: KPN_04528 or KPN_04367

887. Tartrate/succinate antiporter (periplasm) (KPTARTRt7pp)
   KPsucc [cytosol] + KPtartr-L [compartment p] <=> KPsucc [compartment p] + KPtartr-L [cytosol]
   Genes: KPN_01547

888. phosphatidate transport via ABC system (n-C12:0, periplasm) (ESPA120ABCPP)
   ESatp [cytosol] + ESh2o [cytosol] + ESpa120 [cytosol] => ESadp [cytosol] + ESh [cytosol] + ESpa120 [compartment p] + ESpi [cytosol]
   Genes: ECs4455

889. phosphatidate transport via ABC system (n-C14:0, periplasm) (ESPA140ABCPP)
   ESatp [cytosol] + ESh2o [cytosol] + ESpa140 [cytosol] => ESadp [cytosol] + ESh [cytosol] + ESpa140 [compartment p] + ESpi [cytosol]
   Genes: ECs4464

890. phosphatidate transport via ABC system (n-C14:1, periplasm) (ESPA141ABCPP)
   ESatp [cytosol] + ESh2o [cytosol] + ESpa141 [cytosol] => ESadp [cytosol] + ESh [cytosol] + ESpa141 [compartment p] + ESpi [cytosol]
   Genes: ECs4464

891. phosphatidate transport via ABC system (n-C16:0, periplasm) (ESPA160ABCPP)
   ESatp [cytosol] + ESh2o [cytosol] + ESpa160 [cytosol] => ESadp [cytosol] + ESh [cytosol] + ESpa160 [compartment p] + ESpi [cytosol]
   Genes: ECs4468

892. phosphatidate transport via ABC system (n-C16:1, periplasm) (ESPA161ABCPP)
   ESatp [cytosol] + ESh2o [cytosol] + ESpa161 [cytosol] => ESadp [cytosol] + ESh [cytosol] + ESpa161 [compartment p] + ESpi [cytosol]
   Genes: ECs4476

893. phosphatidate transport via ABC system (n-C18:0, periplasm) (ESPA180ABCPP)
   ESatp [cytosol] + ESh2o [cytosol] + ESpa180 [cytosol] => ESadp [cytosol] + ESh [cytosol] + ESpa180 [compartment p] + ESpi [cytosol]
   Genes: ECs4485

894. phosphatidate transport via ABC system (n-C18:1, periplasm) (ESPA181ABCPP)
   ESatp [cytosol] + ESh2o [cytosol] + ESpa181 [cytosol] => ESadp [cytosol] + ESh [cytosol] + ESpa181 [compartment p] + ESpi [cytosol]
   Genes: ECs4486

895. phosphatidylethanolamine transport via ABC system (n-C12:0, periplasm) (ESPE120ABCPP)
   ESatp [cytosol] + ESh2o [cytosol] + ESpe120 [cytosol] => ESadp [cytosol] + ESh [cytosol] + ESpe120 [compartment p] + ESpi [cytosol]
   Genes: ECs4494

896. phosphatidylethanolamine transport via ABC system (n-C14:0, periplasm) (ESPE140ABCPP)
   ESatp [cytosol] + ESh2o [cytosol] + ESpe140 [cytosol] => ESadp [cytosol] + ESh [cytosol] + ESpe140 [compartment p] + ESpi [cytosol]
   Genes: ECs4495

897. phosphatidylethanolamine transport via ABC system (n-C14:1, periplasm) (ESPE141ABCPP)
   ESatp [cytosol] + ESh2o [cytosol] + ESpe141 [cytosol] => ESadp [cytosol] + ESh [cytosol] + ESpe141 [compartment p] + ESpi [cytosol]
   Genes: ECs4497

898. phosphatidylethanolamine transport via ABC system (n-C16:0, periplasm) (ESPE160ABCPP)
   ESatp [cytosol] + ESh2o [cytosol] + ESpe160 [cytosol] => ESadp [cytosol] + ESh [cytosol] + ESpe160 [compartment p] + ESpi [cytosol]
   Genes: ECs4498

899. phosphatidylethanolamine transport via ABC system (n-C16:1, periplasm) (ESPE161ABCPP)
   ESatp [cytosol] + ESh2o [cytosol] + ESpe161 [cytosol] => ESadp [cytosol] + ESh [cytosol] + ESpe161 [compartment p] + ESpi [cytosol]
   Genes: ECs4499

900. phosphatidylethanolamine transport via ABC system (n-C18:0, periplasm) (ESPE180ABCPP)
   ESatp [cytosol] + ESh2o [cytosol] + ESpe180 [cytosol] => ESadp [cytosol] + ESh [cytosol] + ESpe180 [compartment p] + ESpi [cytosol]
   Genes: ECs4505

901. phosphatidylethanolamine transport via ABC system (n-C18:1, periplasm) (ESPE181ABCPP)
   ESatp [cytosol] + ESh2o [cytosol] + ESpe181 [cytosol] => ESadp [cytosol] + ESh [cytosol] + ESpe181 [compartment p] + ESpi [cytosol]
   Genes: ECs4506

902. phosphatidylglycerol transport via ABC system (n-C12:0, periplasm) (ESPG120ABCPP)
   ESatp [cytosol] + ESh2o [cytosol] + ESpg120 [cytosol] => ESadp [cytosol] + ESh [cytosol] + ESpg120 [compartment p] + ESpi [cytosol]
   Genes: ECs4507

903. phosphatidylglycerol transport via ABC system (n-C14:0, periplasm) (ESPG140ABCPP)
   ESatp [cytosol] + ESh2o [cytosol] + ESpg140 [cytosol] => ESadp [cytosol] + ESh [cytosol] + ESpg140 [compartment p] + ESpi [cytosol]
   Genes: ECs4508

904. phosphatidylglycerol transport via ABC system (n-C14:1, periplasm) (ESPG141ABCPP)
   ESatp [cytosol] + ESh2o [cytosol] + ESpg141 [cytosol] => ESadp [cytosol] + ESh [cytosol] + ESpg141 [compartment p] + ESpi [cytosol]
   Genes: ECs4508

905. phosphatidylglycerol transport via ABC system (n-C16:0, periplasm) (ESPG160ABCPP)
   ESatp [cytosol] + ESh2o [cytosol] + ESpg160 [cytosol] => ESadp [cytosol] + ESh [cytosol] + ESpg160 [compartment p] + ESpi [cytosol]
   Genes: ECs4509

906. phosphatidylglycerol transport via ABC system (n-C16:1, periplasm) (ESPG161ABCPP)
   ESatp [cytosol] + ESh2o [cytosol] + ESpg161 [cytosol] => ESadp [cytosol] + ESh [cytosol] + ESpg161 [compartment p] + ESpi [cytosol]
   Genes: ECs4514

907. phosphatidylglycerol transport via ABC system (n-C18:0, periplasm) (ESPG180ABCPP)
   ESatp [cytosol] + ESh2o [cytosol] + ESpg180 [cytosol] => ESadp [cytosol] + ESh [cytosol] + ESpg180 [compartment p] + ESpi [cytosol]
   Genes: ECs4514

908. phosphatidylglycerol transport via ABC system (n-C18:1, periplasm) (ESPG181ABCPP)
   ESatp [cytosol] + ESh2o [cytosol] + ESpg181 [cytosol] => ESadp [cytosol] + ESh [cytosol] + ESpg181 [compartment p] + ESpi [cytosol]
   Genes: ECs4517

909. phosphatidylglycerophosphate transport via ABC system (n-C12:0, periplasm) (ESPGP120ABCPP)
   ESatp [cytosol] + ESh2o [cytosol] + ESpgp120 [cytosol] => ESadp [cytosol] + ESh [cytosol] + ESpgp120 [compartment p] + ESpi [cytosol]
   Genes: ECs4523

910. phosphatidylglycerophosphate transport via ABC system (n-C14:0, periplasm) (ESPGP140ABCPP)
   ESatp [cytosol] + ESh2o [cytosol] + ESpgp140 [cytosol] => ESadp [cytosol] + ESh [cytosol] + ESpgp140 [compartment p] + ESpi [cytosol]
   Genes: ECs4523

911. phosphatidylglycerophosphate transport via ABC system (n-C14:1, periplasm) (ESPGP141ABCPP)
   ESatp [cytosol] + ESh2o [cytosol] + ESpgp141 [cytosol] => ESadp [cytosol] + ESh [cytosol] + ESpgp141 [compartment p] + ESpi [cytosol]
   Genes: ECs4525

912. phosphatidylglycerophosphate transport via ABC system (n-C16:0, periplasm) (ESPGP160ABCPP)
   ESatp [cytosol] + ESh2o [cytosol] + ESpgp160 [cytosol] => ESadp [cytosol] + ESh [cytosol] + ESpgp160 [compartment p] + ESpi [cytosol]
   Genes: ECs4529

913. phosphatidylglycerophosphate transport via ABC system (n-C16:1, periplasm) (ESPGP161ABCPP)
   ESatp [cytosol] + ESh2o [cytosol] + ESpgp161 [cytosol] => ESadp [cytosol] + ESh [cytosol] + ESpgp161 [compartment p] + ESpi [cytosol]
   Genes: ECs4530

914. phosphatidylglycerophosphate transport via ABC system (n-C18:0, periplasm) (ESPGP180ABCPP)
   ESatp [cytosol] + ESh2o [cytosol] + ESpgp180 [cytosol] => ESadp [cytosol] + ESh [cytosol] + ESpgp180 [compartment p] + ESpi [cytosol]
   Genes: ECs4530

915. phosphatidylglycerophosphate transport via ABC system (n-C18:1, periplasm) (ESPGP181ABCPP)
   ESatp [cytosol] + ESh2o [cytosol] + ESpgp181 [cytosol] => ESadp [cytosol] + ESh [cytosol] + ESpgp181 [compartment p] + ESpi [cytosol]
   Genes: ECs4530

916. protoheme transport via ABC system (periplasm) (ESPHEMEABCPP)
   ESatp [cytosol] + ESh2o [cytosol] + ESpheme [cytosol] => ESadp [cytosol] + ESh [cytosol] + ESpheme [compartment p] + ESpi [cytosol]
   Genes: ECs3088 and ECs3089 and ECs3090

917. L-proline transport via ABC system (periplasm) (ESPROABCPP)
   ESatp [cytosol] + ESh2o [cytosol] + ESpro-L [compartment p] => ESadp [cytosol] + ESh [cytosol] + ESpi [cytosol] + ESpro-L [cytosol]
   Genes: ECs3540 and ECs3541 and ECs3542

918. L-Prolinylglycine (Pro-Gly) transport via ABC system (periplasm) (ESPROGLYABCPP)
   ESatp [cytosol] + ESh2o [cytosol] + ESprogly [compartment p] => ESadp [cytosol] + ESh [cytosol] + ESpi [cytosol] + ESprogly [cytosol]
   Genes: ECs4420 and ECs4421 and ECs4422 and ECs4423 and ECs4424

919. psicoselysine transport via proton symport (periplasm) (ESPSCLYST2PP)
   ESh [compartment p] + ESpsclys [compartment p] => ESh [cytosol] + ESpsclys [cytosol]
   Genes: ECs4221

920. putrescine transport via ABC system (periplasm) (ESPTRCABCPP)
   ESatp [cytosol] + ESh2o [cytosol] + ESptrc [compartment p] => ESadp [cytosol] + ESh [cytosol] + ESpi [cytosol] + ESptrc [cytosol]
   Genes: (ECs0934 and ECs0935 and ECs0936 and ECs0937) or (ECs1499 and ECs1500 and ECs1570 and ECs1571) or (ECs2044 and ECs2045 and ECs2046 and ECs2047)

921. putrescine transport in via proton symport (ESPTRCT2PP)
   ESh [compartment p] + ESptrc [compartment p] => ESh [cytosol] + ESptrc [cytosol]
   Genes: (ECs1873) or (ECs0720)

922. D-ribose transport via ABC system (periplasm) (ESRIBABCPP)
   ESatp [cytosol] + ESh2o [cytosol] + ESrib-D [compartment p] => ESadp [cytosol] + ESh [cytosol] + ESpi [cytosol] + ESrib-D [cytosol]
   Genes: (ECs5205 and ECs5206 and ECs5207 and ECs5208) or (ECs4690 and ECs4691 and ECs4692 and ECs4693)

923. L-rhamnose transport via proton symport (periplasm) (ESRMNTPP)
   ESh [compartment p] + ESrmn [compartment p] => ESh [cytosol] + ESrmn [cytosol]
   Genes: NONE

924. shikimate transport in via proton symport (periplasm) (ESSKMT2PP)
   ESh [compartment p] + ESskm [compartment p] => ESh [cytosol] + ESskm [cytosol]
   Genes: ECs5037

925. spermidine transport via ABC system (periplasm) (ESSPMDABCPP)
   ESatp [cytosol] + ESh2o [cytosol] + ESspmd [compartment p] => ESadp [cytosol] + ESh [cytosol] + ESpi [cytosol] + ESspmd [cytosol]
   Genes: (ECs2044 and ECs2045 and ECs2046 and ECs2047) or (ECs1499 and ECs1500 and ECs1570 and ECs1571)

926. sulfoacetate transport via ABC system (periplasm) (ESSULFACABCPP)
   ESatp [cytosol] + ESh2o [cytosol] + ESsulfac [compartment p] => ESadp [cytosol] + ESh [cytosol] + ESpi [cytosol] + ESsulfac [cytosol]
   Genes: ECs1016 and ECs1017 and ECs1019

927. taurine transport via ABC system (periplasm) (ESTAURABCPP)
   ESatp [cytosol] + ESh2o [cytosol] + EStaur [compartment p] => ESadp [cytosol] + ESh [cytosol] + ESpi [cytosol] + EStaur [cytosol]
   Genes: ECs0419 and ECs0420 and ECs0421

928. thiamine transport via ABC system (periplasm) (ESTHMABCPP)
   ESatp [cytosol] + ESh2o [cytosol] + ESthm [compartment p] => ESadp [cytosol] + ESh [cytosol] + ESpi [cytosol] + ESthm [cytosol]
   Genes: ECs0070 and ECs0071 and ECs0072

929. thymidine transport in via proton symport (periplasm) (ESTHMDT2PP)
   ESh [compartment p] + ESthymd [compartment p] => ESh [cytosol] + ESthymd [cytosol]
   Genes: (ECs3272) or (ECs3840)

930. thymine transport out via proton antiport (periplasm) (ESTHYMT3PP)
   ESh [compartment p] + ESthym [cytosol] => ESh [cytosol] + ESthym [compartment p]
   Genes: NONE

931. uracil transport in via proton symport (periplasm) (ESURAT2PP)
   ESh [compartment p] + ESura [compartment p] => ESh [cytosol] + ESura [cytosol]
   Genes: ECs3359

932. uridine transport in via proton symport (periplasm) (ESURIT2PP)
   ESh [compartment p] + ESuri [compartment p] => ESh [cytosol] + ESuri [cytosol]
   Genes: (ECs3272) or (ECs3840)

933. L-valine transport via ABC system (periplasm) (ESVALABCPP)
   ESatp [cytosol] + ESh2o [cytosol] + ESval-L [compartment p] => ESadp [cytosol] + ESh [cytosol] + ESpi [cytosol] + ESval-L [cytosol]
   Genes: ECs4301 and ECs4302 and ECs4303 and ECs4304 and ECs4309

934. xanthine transport in via proton symport (periplasm) (ESXANT2PP)
   ESh [compartment p] + ESxan [compartment p] => ESh [cytosol] + ESxan [cytosol]
   Genes: ECs4530

935. D-xylose transport via ABC system (periplasm) (ESXYLABCPP)
   ESatp [cytosol] + ESh2o [cytosol] + ESxyl-D [compartment p] => ESadp [cytosol] + ESh [cytosol] + ESpi [cytosol] + ESxyl-D [cytosol]
   Genes: ECs4449 and ECs4450 and ECs4451

936. D-xylose transport in via proton symport (periplasm) (ESXYLT2PP)
   ESh [compartment p] + ESxyl-D [compartment p] => ESh [cytosol] + ESxyl-D [cytosol]
   Genes: ECs5014

937. phosphatidate transport via ABC system (n-C12:0, periplasm) (EEPA120ABCPP)
   EEatp [cytosol] + EEh2o [cytosol] + EEpa120 [cytosol] => EEadp [cytosol] + EEh [cytosol] + EEpa120 [compartment p] + EEpi [cytosol]
   Genes: Z1260

938. phosphatidate transport via ABC system (n-C14:0, periplasm) (EEPA140ABCPP)
   EEatp [cytosol] + EEh2o [cytosol] + EEpa140 [cytosol] => EEadp [cytosol] + EEh [cytosol] + EEpa140 [compartment p] + EEpi [cytosol]
   Genes: Z1260

939. phosphatidate transport via ABC system (n-C14:1, periplasm) (EEPA141ABCPP)
   EEatp [cytosol] + EEh2o [cytosol] + EEpa141 [cytosol] => EEadp [cytosol] + EEh [cytosol] + EEpa141 [compartment p] + EEpi [cytosol]
   Genes: Z1260

940. phosphatidate transport via ABC system (n-C16:0, periplasm) (EEPA160ABCPP)
   EEatp [cytosol] + EEh2o [cytosol] + EEpa160 [cytosol] => EEadp [cytosol] + EEh [cytosol] + EEpa160 [compartment p] + EEpi [cytosol]
   Genes: Z1260

941. phosphatidate transport via ABC system (n-C16:1, periplasm) (EEPA161ABCPP)
   EEatp [cytosol] + EEh2o [cytosol] + EEpa161 [cytosol] => EEadp [cytosol] + EEh [cytosol] + EEpa161 [compartment p] + EEpi [cytosol]
   Genes: Z1260

942. phosphatidate transport via ABC system (n-C18:0, periplasm) (EEPA180ABCPP)
   EEatp [cytosol] + EEh2o [cytosol] + EEpa180 [cytosol] => EEadp [cytosol] + EEh [cytosol] + EEpa180 [compartment p] + EEpi [cytosol]
   Genes: Z1260

943. phosphatidate transport via ABC system (n-C18:1, periplasm) (EEPA181ABCPP)
   EEatp [cytosol] + EEh2o [cytosol] + EEpa181 [cytosol] => EEadp [cytosol] + EEh [cytosol] + EEpa181 [compartment p] + EEpi [cytosol]
   Genes: Z1260

944. phosphatidylethanolamine transport via ABC system (n-C12:0, periplasm) (EEPE120ABCPP)
   EEatp [cytosol] + EEh2o [cytosol] + EEpe120 [cytosol] => EEadp [cytosol] + EEh [cytosol] + EEpe120 [compartment p] + EEpi [cytosol]
   Genes: Z1260

945. phosphatidylethanolamine transport via ABC system (n-C14:0, periplasm) (EEPE140ABCPP)
   EEatp [cytosol] + EEh2o [cytosol] + EEpe140 [cytosol] => EEadp [cytosol] + EEh [cytosol] + EEpe140 [compartment p] + EEpi [cytosol]
   Genes: Z1260

946. phosphatidylethanolamine transport via ABC system (n-C14:1, periplasm) (EEPE141ABCPP)
   EEatp [cytosol] + EEh2o [cytosol] + EEpe141 [cytosol] => EEadp [cytosol] + EEh [cytosol] + EEpe141 [compartment p] + EEpi [cytosol]
   Genes: Z1260

947. phosphatidylethanolamine transport via ABC system (n-C16:0, periplasm) (EEPE160ABCPP)
   EEatp [cytosol] + EEh2o [cytosol] + EEpe160 [cytosol] => EEadp [cytosol] + EEh [cytosol] + EEpe160 [compartment p] + EEpi [cytosol]
   Genes: Z1260

948. phosphatidylethanolamine transport via ABC system (n-C16:1, periplasm) (EEPE161ABCPP)
   EEatp [cytosol] + EEh2o [cytosol] + EEpe161 [cytosol] => EEadp [cytosol] + EEh [cytosol] + EEpe161 [compartment p] + EEpi [cytosol]
   Genes: Z1260

949. phosphatidylethanolamine transport via ABC system (n-C18:0, periplasm) (EEPE180ABCPP)
   EEatp [cytosol] + EEh2o [cytosol] + EEpe180 [cytosol] => EEadp [cytosol] + EEh [cytosol] + EEpe180 [compartment p] + EEpi [cytosol]
   Genes: Z1260

950. phosphatidylethanolamine transport via ABC system (n-C18:1, periplasm) (EEPE181ABCPP)
   EEatp [cytosol] + EEh2o [cytosol] + EEpe181 [cytosol] => EEadp [cytosol] + EEh [cytosol] + EEpe181 [compartment p] + EEpi [cytosol]
   Genes: Z1260

951. phosphatidylglycerol transport via ABC system (n-C12:0, periplasm) (EEPG120ABCPP)
   EEatp [cytosol] + EEh2o [cytosol] + EEpg120 [cytosol] => EEadp [cytosol] + EEh [cytosol] + EEpg120 [compartment p] + EEpi [cytosol]
   Genes: Z1260

952. phosphatidylglycerol transport via ABC system (n-C14:0, periplasm) (EEPG140ABCPP)
   EEatp [cytosol] + EEh2o [cytosol] + EEpg140 [cytosol] => EEadp [cytosol] + EEh [cytosol] + EEpg140 [compartment p] + EEpi [cytosol]
   Genes: Z1260

953. phosphatidylglycerol transport via ABC system (n-C14:1, periplasm) (EEPG141ABCPP)
   EEatp [cytosol] + EEh2o [cytosol] + EEpg141 [cytosol] => EEadp [cytosol] + EEh [cytosol] + EEpg141 [compartment p] + EEpi [cytosol]
   Genes: Z1260

954. phosphatidylglycerol transport via ABC system (n-C16:0, periplasm) (EEPG160ABCPP)
   EEatp [cytosol] + EEh2o [cytosol] + EEpg160 [cytosol] => EEadp [cytosol] + EEh [cytosol] + EEpg160 [compartment p] + EEpi [cytosol]
   Genes: Z1260

955. phosphatidylglycerol transport via ABC system (n-C16:1, periplasm) (EEPG161ABCPP)
   EEatp [cytosol] + EEh2o [cytosol] + EEpg161 [cytosol] => EEadp [cytosol] + EEh [cytosol] + EEpg161 [compartment p] + EEpi [cytosol]
   Genes: Z1260

956. phosphatidylglycerol transport via ABC system (n-C18:0, periplasm) (EEPG180ABCPP)
   EEatp [cytosol] + EEh2o [cytosol] + EEpg180 [cytosol] => EEadp [cytosol] + EEh [cytosol] + EEpg180 [compartment p] + EEpi [cytosol]
   Genes: Z1260

957. phosphatidylglycerol transport via ABC system (n-C18:1, periplasm) (EEPG181ABCPP)
   EEatp [cytosol] + EEh2o [cytosol] + EEpg181 [cytosol] => EEadp [cytosol] + EEh [cytosol] + EEpg181 [compartment p] + EEpi [cytosol]
   Genes: Z1260

958. phosphatidylglycerophosphate transport via ABC system (n-C12:0, periplasm) (EEPGP120ABCPP)
   EEatp [cytosol] + EEh2o [cytosol] + EEpgp120 [cytosol] => EEadp [cytosol] + EEh [cytosol] + EEpgp120 [compartment p] + EEpi [cytosol]
   Genes: Z1260

959. phosphatidylglycerophosphate transport via ABC system (n-C14:0, periplasm) (EEPGP140ABCPP)
   EEatp [cytosol] + EEh2o [cytosol] + EEpgp140 [cytosol] => EEadp [cytosol] + EEh [cytosol] + EEpgp140 [compartment p] + EEpi [cytosol]
   Genes: Z1260

960. phosphatidylglycerophosphate transport via ABC system (n-C14:1, periplasm) (EEPGP141ABCPP)
   EEatp [cytosol] + EEh2o [cytosol] + EEpgp141 [cytosol] => EEadp [cytosol] + EEh [cytosol] + EEpgp141 [compartment p] + EEpi [cytosol]
   Genes: Z1260

961. phosphatidylglycerophosphate transport via ABC system (n-C16:0, periplasm) (EEPGP160ABCPP)
   EEatp [cytosol] + EEh2o [cytosol] + EEpgp160 [cytosol] => EEadp [cytosol] + EEh [cytosol] + EEpgp160 [compartment p] + EEpi [cytosol]
   Genes: Z1260

962. phosphatidylglycerophosphate transport via ABC system (n-C16:1, periplasm) (EEPGP161ABCPP)
   EEatp [cytosol] + EEh2o [cytosol] + EEpgp161 [cytosol] => EEadp [cytosol] + EEh [cytosol] + EEpgp161 [compartment p] + EEpi [cytosol]
   Genes: Z1260

963. phosphatidylglycerophosphate transport via ABC system (n-C18:0, periplasm) (EEPGP180ABCPP)
   EEatp [cytosol] + EEh2o [cytosol] + EEpgp180 [cytosol] => EEadp [cytosol] + EEh [cytosol] + EEpgp180 [compartment p] + EEpi [cytosol]
   Genes: Z1260

964. phosphatidylglycerophosphate transport via ABC system (n-C18:1, periplasm) (EEPGP181ABCPP)
   EEatp [cytosol] + EEh2o [cytosol] + EEpgp181 [cytosol] => EEadp [cytosol] + EEh [cytosol] + EEpgp181 [compartment p] + EEpi [cytosol]
   Genes: Z1260

965. protoheme transport via ABC system (periplasm) (EEPHEMEABCPP)
   EEatp [cytosol] + EEh2o [cytosol] + EEpheme [cytosol] => EEadp [cytosol] + EEh [cytosol] + EEpheme [compartment p] + EEpi [cytosol]
   Genes: Z3456 and Z3457 and Z3458

966. L-proline transport via ABC system (periplasm) (EEPROABCPP)
   EEatp [cytosol] + EEh2o [cytosol] + EEpro-L [compartment p] => EEadp [cytosol] + EEh [cytosol] + EEpi [cytosol] + EEpro-L [cytosol]
   Genes: Z3979 and Z3980 and Z3981

967. L-Prolinylglycine (Pro-Gly) transport via ABC system (periplasm) (EEPROGLYABCPP)
   EEatp [cytosol] + EEh2o [cytosol] + EEprogly [compartment p] => EEadp [cytosol] + EEh [cytosol] + EEpi [cytosol] + EEprogly [cytosol]
   Genes: Z4957 and Z4958 and Z4959 and Z4960 and Z4961

968. psicoselysine transport via proton symport (periplasm) (EEPSCLYST2PP)
   EEh [compartment p] + EEpsclys [compartment p] => EEh [cytosol] + EEpsclys [cytosol]
   Genes: Z4731

969. putrescine transport via ABC system (periplasm) (EEPTRCABCPP)
   EEatp [cytosol] + EEh2o [cytosol] + EEptrc [compartment p] => EEadp [cytosol] + EEh [cytosol] + EEpi [cytosol] + EEptrc [cytosol]
   Genes: (Z1081 and Z1082 and Z1083 and Z1084) or (Z1762 and Z1763 and Z1830 and Z1831) or (Z2276 and Z2277 and Z2278 and Z2279)

970. putrescine transport in via proton symport (EEPTRCT2PP)
   EEh [compartment p] + EEptrc [compartment p] => EEh [cytosol] + EEptrc [cytosol]
   Genes: (Z2492) or (Z0838)

971. D-ribose transport via ABC system (periplasm) (EERIBABCPP)
   EEatp [cytosol] + EEh2o [cytosol] + EErib-D [compartment p] => EEadp [cytosol] + EEh [cytosol] + EEpi [cytosol] + EErib-D [cytosol]
   Genes: (Z5838 and Z5839 and Z5840 and Z5841) or (Z5249 and Z5250 and Z5251 and Z5252)

972. L-rhamnose transport via proton symport (periplasm) (EERMNTPP)
   EEh [compartment p] + EErmn [compartment p] => EEh [cytosol] + EErmn [cytosol]
   Genes: NONE

973. shikimate transport in via proton symport (periplasm) (EESKMT2PP)
   EEh [compartment p] + EEskm [compartment p] => EEh [cytosol] + EEskm [cytosol]
   Genes: Z3138

974. spermidine transport via ABC system (periplasm) (EESPMDABCPP)
   EEatp [cytosol] + EEh2o [cytosol] + EEspmd [compartment p] => EEadp [cytosol] + EEh [cytosol] + EEpi [cytosol] + EEspmd [cytosol]
   Genes: (Z2276 and Z2277 and Z2278 and Z2279) or (Z1762 and Z1763 and Z1830 and Z1831)

975. sulfoacetate transport via ABC system (periplasm) (EESULFACABCPP)
   EEatp [cytosol] + EEh2o [cytosol] + EEsulfac [compartment p] => EEadp [cytosol] + EEh [cytosol] + EEpi [cytosol] + EEsulfac [cytosol]
   Genes: Z1281 and Z1282 and Z1284

976. taurine transport via ABC system (periplasm) (EETAURABCPP)
   EEatp [cytosol] + EEh2o [cytosol] + EEtaur [compartment p] => EEadp [cytosol] + EEh [cytosol] + EEpi [cytosol] + EEtaur [cytosol]
   Genes: Z0464 and Z0465 and Z0466

977. thiamine transport via ABC system (periplasm) (EETHMABCPP)
   EEatp [cytosol] + EEh2o [cytosol] + EEthm [compartment p] => EEadp [cytosol] + EEh [cytosol] + EEpi [cytosol] + EEthm [cytosol]
   Genes: Z0075 and Z0076 and Z0077

978. thymidine transport in via proton symport (periplasm) (EETHMDT2PP)
   EEh [compartment p] + EEthymd [compartment p] => EEh [cytosol] + EEthymd [cytosol]
   Genes: (Z3659) or (Z4309)

979. thymine transport out via proton antiport (periplasm) (EETHYMT3PP)
   EEh [compartment p] + EEthym [cytosol] => EEh [cytosol] + EEthym [compartment p]
   Genes: NONE

980. uracil transport in via proton symport (periplasm) (EEURAT2PP)
   EEh [compartment p] + EEura [compartment p] => EEh [cytosol] + EEura [cytosol]
   Genes: Z3760

981. uridine transport in via proton symport (periplasm) (EEURIT2PP)
   EEh [compartment p] + EEuri [compartment p] => EEh [cytosol] + EEuri [cytosol]
   Genes: (Z3659) or (Z4309)

982. L-valine transport via ABC system (periplasm) (EEVALABCPP)
   EEatp [cytosol] + EEh2o [cytosol] + EEval-L [compartment p] => EEadp [cytosol] + EEh [cytosol] + EEpi [cytosol] + EEval-L [cytosol]
   Genes: Z4824 and Z4825 and Z4826 and Z4827 and Z4834

983. xanthine transport in via proton symport (periplasm) (EEXANT2PP)
   EEh [compartment p] + EExan [compartment p] => EEh [cytosol] + EExan [cytosol]
   Genes: Z5082

984. D-xylose transport via ABC system (periplasm) (EEXYLABCPP)
   EEatp [cytosol] + EEh2o [cytosol] + EExyl-D [compartment p] => EEadp [cytosol] + EEh [cytosol] + EEpi [cytosol] + EExyl-D [cytosol]
   Genes: Z4991 and Z4992 and Z4993

985. D-xylose transport in via proton symport (periplasm) (EEXYLT2PP)
   EEh [compartment p] + EExyl-D [compartment p] => EEh [cytosol] + EExyl-D [cytosol]
   Genes: Z5629